Steroid degradation in Shewanella denitrificans (strain OS217 / ATCC BAA-1090 / DSM 15013)
Subsystem of Path2Models BMID000000141426, a genome-scale metabolic model of Shewanella denitrificans (strain OS217 / ATCC BAA-1090 / DSM 15013). It holds 10 reactions and 1 gene.
The model assigns no subsystems; reactions are grouped by the KEGG pathway of their KEGG reaction, so a group may be only a fragment of its pathway. Arrows are two-way because the pipeline did not curate directions.

1. 3-Oxo-5alpha-steroid:(acceptor) delta4-oxidoreductase, EC 1.3.99.5
   5alpha-androstane-3,17-dione + an oxidized electron acceptor ⇌ androstenedione + AH2  (intracellular)

2. androstenedione:acceptor Delta1-oxidoreductase, EC 1.3.99.4
   androstenedione + an oxidized electron acceptor ⇌ AH2 + androsta-1,4-diene-3,17-dione  (intracellular)

3. androsta-1,4-diene-3,17-dione,NADH:oxygen oxidoreductase (9alpha-hydroxylating), EC 1.14.13.142
   H2O + 9alpha-hydroxyandrosta-1,4-diene-3,17-dione + NAD(+) ⇌ H(+) + NADH(2-) + androsta-1,4-diene-3,17-dione + dioxygen  (intracellular)

4. dehydroepiandrosterone:NAD+ oxidoreductase, EC 1.1.1.145, 1.1.1.51
   H(+) + NADH(2-) + 5-androstene-3,17-dione ⇌ dehydroepiandrosterone + NAD(+)  (intracellular)
   Genes: MetaCyc_GHKQ_1415_MONOMER

5. cholest-4-en-3-one,NADH:oxygen oxidoreductase (26-hydroxylating), EC 1.14.13.141
   H2O + 3-oxocholest-4-en-26-ol + NAD(+) ⇌ H(+) + NADH(2-) + dioxygen + cholest-4-en-3-one  (intracellular)

6. 3,4-Dihydroxy-9,10-secoandrosta-1,3,5(10)-triene-9,17-dione:oxygen 4,5-oxidoreductase (decyclizing), EC 1.13.11.25
   H(+) + 3-Hydroxy-5,9,17-trioxo-4,5:9,10-disecoandrosta-1(10),2-dien-4-oate ⇌ 3,4-dihydroxy-9,10-secoandrosta-1,3,5(10)-triene-9,17-dione + dioxygen  (intracellular)

7. 3-hydroxy-9,10-secoandrosta-1,3,5(10)-triene-9,17-dione,FMNH2:oxygen oxidoreductase, EC 1.14.14.12
   H(+) + H2O + 3,4-dihydroxy-9,10-secoandrosta-1,3,5(10)-triene-9,17-dione + flavin mononucleotide ⇌ FMNH2 + dioxygen + 3-hydroxy-9,10-secoandrosta-1,3,5(10)-triene-9,17-dione  (intracellular)

8. R09885
   3-hydroxy-9,10-secoandrosta-1,3,5(10)-triene-9,17-dione ⇌ 9alpha-hydroxyandrosta-1,4-diene-3,17-dione  (intracellular)

9. Testosterone:NADP+ 17-oxidoreductase, EC 1.1.1.239, 1.1.1.51, 1.1.1.62, 1.1.1.63, 1.1.1.64
   H(+) + androstenedione + NADPH ⇌ testosterone + NADP(+)  (intracellular)
   Genes: MetaCyc_GHKQ_1415_MONOMER

10. 4,5:9,10-diseco-3-hydroxy-5,9,17-trioxoandrosta-1(10),2-diene-4-oate hydrolase ( (2Z,4Z)-2-hydroxyhexa-2,4-dienoate-forming), EC 3.7.1.17
   H2O + 3-Hydroxy-5,9,17-trioxo-4,5:9,10-disecoandrosta-1(10),2-dien-4-oate ⇌ H(+) + 2-Hydroxy-cis-hex-2,4-dienoate + 9,17-dioxo-1,2,3,4,10,19-hexanorandrostan-5-oate  (intracellular)